# De Novo Triacylglycerol Biosynthesis TG(14:1(9Z)/20:3(8Z,11Z,14Z)/22:5(7Z,10Z,13Z,16Z,19Z)) (SMP0088674, PW089693)

Organism: Rattus norvegicus
Category: Metabolic

## Description
A triglyceride (TG, triacylglycerol, TAG, or triacylglyceride) is an ester derived from glycerol and three fatty acids. Triglycerides are the main constituents of body fat in humans and other animals, as well as vegetable fat. They are also present in the blood to enable the bidirectional transference of adipose fat and blood glucose from the liver, and are a major component of human skin oils (Wikipedia). De novo biosynthesis of triglycerides is also known as the phosphatidic acid pathway, and it is mainly associated with the liver and adipose tissue. All membrane-localized enzymes are coloured dark green in the image. First, dihydroxyacetone phosphate (or glycerone phosphate) from glycolysis is used by the cytosolic enzyme glycerol-3-phosphate dehydrogenase [NAD(+)] to synthesize sn-glycerol 3-phosphate. Second, the mitochondrial outer membrane enzyme glycerol-3-phosphate acyltransferase esterifies an acyl-group to the sn-1 position of sn-glycerol 3-phosphate to form 1-acyl-sn-glycerol 3-phosphate (lysophosphatidic acid or LPA). The next three steps are localized to the endoplasmic reticulum membrane. The enzyme 1-acyl-sn-glycerol-3-phosphate acyltransferase converts LPA into phosphatidic acid (1,2-diacyl-sn-glycerol 3-phosphate) by esterifying an acyl-group to the sn-2 position of the glycerol backbone. Next, magnesium-dependent phosphatidate phosphatase catalyzes the conversion of phosphatidic acid into diacylglycerol. Last, the enzyme diacylglycerol O-acyltransferase synthesizes triacylglycerol from diacylglycerol and a fatty acyl-CoA.

## Steps
1. NADH + Dihydroxyacetone phosphate + Hydrogen Ion => NAD + Glycerol 3-phosphate; catalyst: Glycerol-3-phosphate dehydrogenase [NAD(+)], cytoplasmic (Gpd1l)
2. Myristoleoyl-CoA + Glycerol 3-phosphate => Coenzyme A + LPA(14:1(9Z)/0:0); catalyst: Glycerol-3-phosphate acyltransferase 2, mitochondrial (Gpat2)
3. Transport: LPA(14:1(9Z)/0:0) [Mitochondrial Outer Membrane] => LPA(14:1(9Z)/0:0) [Endoplasmic Reticulum Membrane]
4. Dihomo-gamma-Linolenoyl-CoA + LPA(14:1(9Z)/0:0) => Coenzyme A + PA(14:1(9Z)/20:3(8Z,11Z,14Z)); catalyst: 1-acylglycerol-3-phosphate O-acyltransferase 1
5. PA(14:1(9Z)/20:3(8Z,11Z,14Z)) + Water => DG(14:1(9Z)/20:3(8Z,11Z,14Z)/0:0) + Phosphate; catalyst: Lipin 2
6. Clupanodonoyl-CoA + DG(14:1(9Z)/20:3(8Z,11Z,14Z)/0:0) => TG(14:1(9Z)/20:3(8Z,11Z,14Z)/22:5(7Z,10Z,13Z,16Z,19Z)) + Coenzyme A; catalyst: Diacylglycerol O-acyltransferase (Dgat1)

## Linked pathways
Glycolysis via Dihydroxyacetone phosphate

## Proteins
Glycerol-3-phosphate dehydrogenase [NAD(+)] (Gpd1l, D3ZAP9); Glycerol-3-phosphate acyltransferase 2, mitochondrial (Gpat2, D3ZI76); 1-acylglycerol-3-phosphate O-acyltransferase 1; Lipin 2; Diacylglycerol O-acyltransferase 1 (Dgat1, Q9ERM3)

## Metabolites
Clupanodonoyl-CoA; Coenzyme A; DG(14:1(9Z)/20:3(8Z,11Z,14Z)/0:0); Dihomo-gamma-Linolenoyl-CoA; Dihydroxyacetone phosphate; Glycerol 3-phosphate; Hydrogen Ion; LPA(14:1(9Z)/0:0); Myristoleoyl-CoA; NAD; NADH; PA(14:1(9Z)/20:3(8Z,11Z,14Z)); Phosphate; TG(14:1(9Z)/20:3(8Z,11Z,14Z)/22:5(7Z,10Z,13Z,16Z,19Z)); Water